isopropanol biosynthesis (engineered) in an organism or community that the file does not name
Subsystem of B_wexlerae (DriesClose/Validation-PaRMMoSaHN), a genome-scale metabolic model of an organism or community that the file does not name. It holds 3 reactions and 1 gene.

- H+ + CO2 + Acetyl-CoA + 2 Reducedferredoxin <=> Pyruvate + CoA + 2 Oxidizedferredoxin in the cytosol. pyruvate ferredoxin oxidoreductase (EC 1.2.7.1, 1.2.7.2), no gene assigned.
- 2 H+ + Pyruvate + FMN + CoA => CO2 + Acetyl-CoA + FMNH2 in the cytosol. PDH2 (EC 1.2.7.1, 1.2.7.2), no gene assigned.
- CoA + 2-Oxobutyrate + 2 Oxidizedferredoxin => H+ + CO2 + Propionyl-CoA + 2 Reducedferredoxin in the cytosol. 2-oxobutanoate:ferredoxin 2-oxidoreductase (CoA-propionylating) (EC 1.2.7.1, 1.2.7.2), encoded by KMAKEL_18900.